Lipid Metabolism in an organism or community that the file does not name
Subsystem of SRR9219852.asm1 (Gibbons-Lab/2021_microbiome_course_data), a genome-scale metabolic model of an organism or community that the file does not name. It holds 8 reactions and 7 genes.
The model file names no subsystems; reactions are grouped by the subsystem or pathway that their identifiers have in BiGG, VMH, KEGG or MetaCyc, so a group may be only a fragment of its pathway.

1. Alkaline phosphatase (ALKP_1)
   Dihydroxyacetone phosphate + H2O => Dihydroxyacetone + Phosphate  (cytosol)
   Genes: k141_120_113

2. Glycerate kinase (GLYCK_1)
   ATP + (R)-Glycerate => 3-Phospho-D-glycerate + ADP + H+  (cytosol)
   Genes: k141_116_32 or k141_77_8

3. Glycerophosphodiester phosphodiesterase (Glycerophosphocholine) (GPDDA1_1)
   Sn-Glycero-3-phosphocholine + H2O => Choline + Glycerol 3-phosphate + H+  (extracellular space)
   Genes: k141_103_10 or k141_18_87

4. Glycerophosphodiester phosphodiesterase (Glycerophosphoethanolamine) (GPDDA2_1)
   Glycerophosphoglycerol + H2O => Glycerol 3-phosphate + Glycerol + H+  (extracellular space)
   Genes: k141_103_10 or k141_18_87

5. Glycerophosphodiester phosphodiesterase (Glycerophosphoserine) (GPDDA3_1)
   Glycerophosphoserine + H2O => Glycerol 3-phosphate + H+ + L-Serine  (extracellular space)
   Genes: k141_103_10 or k141_18_87

6. Glycerophosphodiester phosphodiesterase (Glycerophosphoglycerol) (GPDDA4_1)
   Glycerophosphoglycerol [extracellular space] + H2O [cytosol] => Glycerol 3-phosphate [cytosol] + Glycerol [cytosol] + H+ [cytosol]
   Genes: k141_103_10 or k141_18_87

7. Glycerol kinase (reversible) (GLYK1)
   ATP + Glycerol => ADP + Glycerol 3-phosphate + H+  (cytosol)
   Genes: k141_0_57

8. NAD diphosphatase, peroxisomal (NADDPp_1)
   H2O + Nicotinamide adenine dinucleotide <=> AMP + NMN + 2 H+  (cytosol)
   Genes: k141_92_137

Genes: k141_120_113, k141_116_32, k141_77_8, k141_0_57, k141_103_10, k141_18_87, k141_92_137